Arginine and proline metabolism in Saccharomyces cerevisiae S288C
Subsystem of The Consensus Genome-Scale Metabolic Model of Yeast (hongzhonglu/digital_cell_course), a genome-scale metabolic model of Saccharomyces cerevisiae S288C. It holds 19 reactions and 12 genes.

1. adenosylmethionine decarboxylase (r_0145), EC 4.1.1.50
   H+ + S-adenosyl-L-methionine -> CO2 + S-adenosylmethioninamine  (cytoplasm)
   Genes: SPE2
   Evidence: PMID 3087344
   KEGG R00178; MetaNetX MNXR95455

2. spermidine synthase (r_1001), EC 2.5.1.16
   putrescine + S-adenosylmethioninamine -> 5'-S-methyl-5'-thioadenosine + H+ + spermidine  (cytoplasm)
   Genes: SPE3
   KEGG R01920; MetaNetX MNXR95860

3. deoxyhypusine synthase, cytosolic/mitochondrial (r_0331), EC 2.5.1.46
   H2O [cytoplasm] + spermidine [cytoplasm] + ubiquinone-6 [mitochondrion] -> 4-aminobutanal [cytoplasm] + trimethylenediamine [cytoplasm] + ubiquinol-6 [mitochondrion]
   Genes: DYS1
   MetaNetX MNXR136013

4. spermine synthase (r_1002), EC 2.5.1.22
   S-adenosylmethioninamine + spermidine -> 5'-S-methyl-5'-thioadenosine + H+ + spermine  (cytoplasm)
   Genes: SPE4
   KEGG R02869; MetaNetX MNXR96042

5. poylamine oxidase (r_0937), EC 1.5.3.17
   H2O + oxygen + spermine -> 3-aminopropanal + hydrogen peroxide + spermidine  (cytoplasm)
   Genes: FMS1
   Evidence: PMID 12670477
   KEGG R09076; MetaNetX MNXR103059

6. spermidine acetyltransferase (r_2050)
   acetyl-CoA + spermidine -> CoA + H+ + N(1)-acetylspermidine  (cytoplasm)
   MetaNetX MNXR104491

7. diamine transaminase (r_1739)
   acetyl-CoA + spermine -> CoA + H+ + N(1)-acetylspermine  (cytoplasm)
   Genes: PAA1
   MetaNetX MNXR97455

8. amidase (r_0199), EC 6.3.5.7
   4-guanidinobutanamide + H2O -> 4-guanidinobutanoic acid + ammonium  (cytoplasm)
   Genes: AMD2 or HER2
   KEGG R03180; MetaNetX MNXR95812

9. L-erythro-4-hydroxyglutamate:2-oxoglutarate aminotransferase (r_0681), EC 2.6.1.1
   2-oxoglutarate + erythro-4-hydroxy-L-glutamic acid -> 4-hydroxy-2-oxoglutarate + L-glutamate  (cytoplasm)
   Genes: AAT2
   KEGG R03266; MetaNetX MNXR97908

10. glutamate 5-kinase (r_0468), EC 2.7.2.11
   ATP + L-glutamate -> ADP + L-gamma-glutamyl phosphate  (cytoplasm)
   Genes: PRO1
   KEGG R00239; MetaNetX MNXR100277

11. glutamate-5-semialdehyde dehydrogenase (r_0473), EC 1.2.1.41
   H+ + L-gamma-glutamyl phosphate + NADPH -> L-glutamic 5-semialdehyde + NADP(+) + phosphate  (cytoplasm)
   Genes: PRO2
   KEGG R03313; MetaNetX MNXR99896

12. L-glutamate 5-semialdehyde dehydratase (r_1887)
   L-glutamic 5-semialdehyde <-> 1-pyrroline-5-carboxylate + H+ + H2O  (cytoplasm)
   KEGG R03314; MetaNetX MNXR99897

13. pyrroline-5-carboxylate reductase (r_0957), EC 1.5.1.2
   1-pyrroline-5-carboxylate + 2 H+ + NADPH -> L-proline + NADP(+)  (cytoplasm)
   Genes: PRO3
   KEGG R01251; MetaNetX MNXR102302

14. L-erythro-4-hydroxyglutamate:2-oxoglutarate aminotransferase (r_0683), EC 2.6.1.1
   2-oxoglutarate + erythro-4-hydroxy-L-glutamic acid -> 4-hydroxy-2-oxoglutarate + L-glutamate  (peroxisome)
   Genes: AAT2
   KEGG R03266; MetaNetX MNXR97908

15. L-1-pyrroline-3-hydroxy-5-carboxylate spontaneous conversion to L-4-hydroxyglutamate semialdehyde (r_1871)
   1-pyrroline-3-hydroxy-5-carboxylic acid + H+ + H2O -> L-4-hydroxyglutamic semialdehyde  (mitochondrion)

16. R07420 (r_4363)
   N-phosphocreatine -> phosphate + creatinine  (cytoplasm)
   KEGG R07420; MetaNetX MNXR111061
   Note: added after the Biolog update (PR #149); seed:rxn05129;N-phosphocreatine_P Source

17. ATP:L-arginine Nomega-phosphotransferase (r_4366), EC 2.7.3.3
   ADP + H+ + N(omega)-phospho-L-arginine <-> ATP + L-arginine  (cytoplasm)
   KEGG R00554; MetaNetX MNXR95943
   Note: added after the Biolog update (PR #149); rhea:22940;N(omega)-phospho-L-arginine_P Source

18. L-hydroxyproline reductase (NADP) (r_0687), EC 1.5.1.2
   1-pyrroline-3-hydroxy-5-carboxylic acid + 2 H+ + NADPH -> NADP(+) + trans-4-hydroxy-L-proline  (cytoplasm)
   Genes: PRO3
   KEGG R03293; MetaNetX MNXR100699

19. trans-4-hydroxy-L-proline dehydrogenase (r_4760), EC 1.5.1.2
   NAD + trans-4-hydroxy-L-proline <-> 1-pyrroline-3-hydroxy-5-carboxylic acid + 2 H+ + NADH  (cytoplasm)
   Genes: PRO3
   KEGG R03291; MetaNetX MNXR100698
   Note: New rxns from databases curation (PR #304)